# Thiamine metabolism - Paenarthrobacter sp. NyZ202
KEGG pathway pany00730
Organism: Paenarthrobacter sp. NyZ202 (Prokaryotes > Bacteria > Actinomycetota > Paenarthrobacter)
Genes are placed on KEGG's reference pathway by orthology. The organism may not use every step.
Only part of this genome's gene assignments is listed here.
Class: Metabolism > Metabolism of cofactors and vitamins

Thiamine biosynthesis, archaea, AIR (+ NAD+) => TMP/TPP (module M00896, partly present)
1) Glycine + NAD+ => ADP-5-ethyl-4-methylthiazole-2-carboxylate. Reaction R12026.
2) ADP-5-ethyl-4-methylthiazole-2-carboxylate => 2-(2-Carboxy-4-methylthiazol-5-yl)ethyl phosphate. Reaction R10711.
3) New starting compound: Aminoimidazole ribotide => 4-Amino-2-methyl-5-(phosphooxymethyl)pyrimidine. Aminoimidazole ribotide + S-Adenosyl-L-methionine <=> 4-Amino-2-methyl-5-(phosphooxymethyl)pyrimidine + 5'-Deoxyadenosine + L-Methionine + Formate + CO (R03472, EC 4.1.99.17). Catalysed by phosphomethylpyrimidine synthase: thiC (ACPFL9_12575).
4) 4-Amino-2-methyl-5-(phosphooxymethyl)pyrimidine => 4-Amino-5-hydroxymethyl-2-methylpyrimidine diphosphate. ATP + 4-Amino-2-methyl-5-(phosphooxymethyl)pyrimidine <=> ADP + 4-Amino-5-hydroxymethyl-2-methylpyrimidine diphosphate (R04509, EC 2.7.4.7). Catalysed by hydroxymethylpyrimidine kinase / phosphomethylpyrimidine kinase / thiamine-phosphate diphosphorylase: thiD (ACPFL9_12150).
5) 4-Amino-5-hydroxymethyl-2-methylpyrimidine diphosphate + 2-(2-Carboxy-4-methylthiazol-5-yl)ethyl phosphate => Thiamin monophosphate. 4-Amino-5-hydroxymethyl-2-methylpyrimidine diphosphate + 2-(2-Carboxy-4-methylthiazol-5-yl)ethyl phosphate <=> Thiamin monophosphate + Diphosphate + CO2 (R10712, EC 2.5.1.3). Catalysed by thiamine-phosphate pyrophosphorylase: thiE (ACPFL9_14110); hydroxymethylpyrimidine kinase / phosphomethylpyrimidine kinase / thiamine-phosphate diphosphorylase: thiD.
6) Thiamin monophosphate => Thiamin diphosphate. ATP + Thiamin monophosphate <=> ADP + Thiamin diphosphate (R00617, EC 2.7.4.16). Catalysed by thiamine-monophosphate kinase: thiL (ACPFL9_12690).

Thiamine salvage pathway, HMP/HET => TMP (module M00899, partly present)
1) 5-(2-Hydroxyethyl)-4-methylthiazole => 4-Methyl-5-(2-phosphooxyethyl)thiazole. Reaction R04448.
2) New starting compound: 4-Amino-5-hydroxymethyl-2-methylpyrimidine => 4-Amino-2-methyl-5-(phosphooxymethyl)pyrimidine. ATP + 4-Amino-5-hydroxymethyl-2-methylpyrimidine <=> ADP + 4-Amino-2-methyl-5-(phosphooxymethyl)pyrimidine (R03471, EC 2.7.1.49). Catalysed by hydroxymethylpyrimidine kinase / phosphomethylpyrimidine kinase / thiamine-phosphate diphosphorylase: thiD.
3) 4-Amino-2-methyl-5-(phosphooxymethyl)pyrimidine => 4-Amino-5-hydroxymethyl-2-methylpyrimidine diphosphate. Reaction R04509 (thiD), as in step 4 of module M00896.
4) 4-Amino-5-hydroxymethyl-2-methylpyrimidine diphosphate + 4-Methyl-5-(2-phosphooxyethyl)thiazole => Thiamin monophosphate. 4-Amino-5-hydroxymethyl-2-methylpyrimidine diphosphate + 4-Methyl-5-(2-phosphooxyethyl)thiazole <=> Diphosphate + Thiamin monophosphate (R03223, EC 2.5.1.3). Catalysed by thiamine-phosphate pyrophosphorylase: thiE; hydroxymethylpyrimidine kinase / phosphomethylpyrimidine kinase / thiamine-phosphate diphosphorylase: thiD.

Further reactions
Glycine => Iminoglycine. Glycine + Oxygen <=> Iminoglycine + Hydrogen peroxide (R07463, EC 1.4.3.19). Catalysed by glycine oxidase: thiO (ACPFL9_14105).
Thiamin monophosphate => Thiamine. Thiamin monophosphate + H2O <=> Thiamine + Orthophosphate (R02135, EC 3.1.3.100). Catalysed by ribosome biogenesis GTPase / thiamine phosphate phosphatase: rsgA (ACPFL9_13515), rsgA (ACPFL9_14395).
Thiamin diphosphate => Thiamin monophosphate. Thiamin diphosphate + H2O <=> Thiamin monophosphate + Orthophosphate (R00615, EC 3.6.1.-). Catalysed by ribosome biogenesis GTPase / thiamine phosphate phosphatase: rsgA.
Thiamin diphosphate => Thiamin triphosphate. Thiamin diphosphate + ADP <=> Thiamin triphosphate + AMP (R11319, EC 2.7.4.3). Catalysed by adenylate kinase: ACPFL9_17030.
D-Glyceraldehyde 3-phosphate + Pyruvate => 1-Deoxy-D-xylulose 5-phosphate. Pyruvate + D-Glyceraldehyde 3-phosphate <=> 1-Deoxy-D-xylulose 5-phosphate + CO2 (R05636, EC 2.2.1.7). Catalysed by 1-deoxy-D-xylulose-5-phosphate synthase: dxs (ACPFL9_08815).
